Cardiolipin Biosynthesis CL(18:2(9Z,12Z)/18:4(6Z,9Z,12Z,15Z)/18:2(9Z,12Z)/18:4(6Z,9Z,12Z,15Z)) (SMP0657746)

Organism: Rattus norvegicus
Category: Metabolite Pathway / Metabolic

Description:
Cardiolipin (CL) is an important component of the inner mitochondrial membrane where it constitutes about 20% of the total lipid composition. It is essential for the optimal function of numerous enzymes that are involved in mitochondrial energy metabolism (Wikipedia). Cardiolipin biosynthesis occurs mainly in the mitochondria, but there also exists an alternative synthesis route for CDP-diacylglycerol that takes place in the endoplasmic reticulum. This second route may supplement this pathway. All membrane-localized enzymes are coloured dark green in the image. First, dihydroxyacetone phosphate (or glycerone phosphate) from glycolysis is used by the cytosolic enzyme glycerol-3-phosphate dehydrogenase [NAD(+)] to synthesize sn-glycerol 3-phosphate. Second, the mitochondrial outer membrane enzyme glycerol-3-phosphate acyltransferase esterifies an acyl-group to the sn-1 position of sn-glycerol 3-phosphate to form 1-acyl-sn-glycerol 3-phosphate (lysophosphatidic acid or LPA). Third, the enzyme 1-acyl-sn-glycerol-3-phosphate acyltransferase converts LPA into phosphatidic acid (PA or 1,2-diacyl-sn-glycerol 3-phosphate) by esterifying an acyl-group to the sn-2 position of the glycerol backbone. PA is then transferred to the inner mitochondrial membrane to continue cardiolipin synthesis. Fourth, magnesium-dependent phosphatidate cytidylyltransferase catalyzes the conversion of PA into CDP-diacylglycerol. Fifth, CDP-diacylglycerol--glycerol-3-phosphate 3-phosphatidyltransferase synthesizes phosphatidylglycerophosphate (PGP). Sixth, phosphatidylglycerophosphatase and protein-tyrosine phosphatase dephosphorylates PGP to form phosphatidylglycerol (PG). Last, cardiolipin synthase catalyzes the synthesis of cardiolipin by transferring a phosphatidyl group from a second CDP-diacylglycerol to PG. It requires a divalent metal cation cofactor.

References:
PMID 15057822, PMID 22673903, PMID 15489334, PMID 15632090